Shewanella_oneidensis_MR-1_SEED_model (yw595/SEED): Glutamine, Glutamate, Aspartate and Asparagine Biosynthesis
Organism: Shewanella oneidensis
9 reactions and 14 genes.

1. L-Glutamine amidohydrolase, EC 3.5.1.38
   H2O + L-Glutamine → NH3 + L-Glutamate  (cytosol)
   Genes: peg.3069

2. L-Glutamate:ammonia ligase (ADP-forming), EC 6.3.1.2
   ATP + NH3 + L-Glutamate → ADP + Phosphate + L-Glutamine + H+  (cytosol)
   Genes: peg.4004

3. L-Glutamate:ferredoxin oxidoreductase (transaminating), EC 1.4.7.1
   2 L-Glutamate + 2 Oxidizedferredoxin ⇌ 2-Oxoglutarate + L-Glutamine + 2 H+ + 2 Reducedferredoxin  (cytosol)
   Genes: peg.699

4. L-Glutamate:NAD+ oxidoreductase (deaminating), EC 1.4.1.2
   H2O + NAD + L-Glutamate ⇌ NADH + NH3 + 2-Oxoglutarate + H+  (cytosol)
   Genes: peg.2349

5. L-Aspartate:2-oxoglutarate aminotransferase, EC 2.6.1.1
   2-Oxoglutarate + L-Aspartate ⇌ L-Glutamate + Oxaloacetate  (cytosol)
   Genes: (peg.2072) or (peg.2127) or (peg.2178)

6. L-Glutamate racemase, EC 5.1.1.3
   L-Glutamate ⇌ D-Glutamate  (cytosol)
   Genes: peg.193

7. L-Glutamate:NADP+ oxidoreductase (transaminating), EC 1.4.1.13
   NADP + 2 L-Glutamate ⇌ NADPH + 2-Oxoglutarate + L-Glutamine + H+  (cytosol)
   Genes: peg.1227 and peg.1228

8. L-aspartate:L-glutamine amido-ligase (AMP-forming), EC 6.3.5.4
   H2O + ATP + L-Aspartate + L-Glutamine → PPi + AMP + L-Glutamate + L-Asparagine  (cytosol)
   Genes: (peg.2517) or (peg.2894)

9. L-Asparagine amidohydrolase, EC 3.5.1.38
   H2O + L-Asparagine → NH3 + L-Aspartate  (cytosol)
   Genes: (peg.122) or (peg.2192)